Folate biosynthesis in an organism or community that the file does not name
Subsystem of model_spneumoniaeR6 (BioSystemsUM/BioISO), a genome-scale metabolic model of an organism or community that the file does not name. It holds 15 reactions and 6 genes.

- Chorismate + L-Glutamine → 4-Amino-4-deoxychorismate + L-Glutamate in the cytoplasmic. Chorismate+L-Glutamine=>4-Amino-4-deoxychorismate+L-Glutamate (EC 2.6.1.85), encoded by pabB [spr0582]. KEGG R01716.
- ATP + Dihydropteroate + L-Glutamate → Orthophosphate + Dihydrofolate + ADP in the cytoplasmic. ATP+Dihydropteroate+L-Glutamate=>ADP+Orthophosphate+Dihydrofolate (EC 6.3.2.12, 6.3.2.17), encoded by folC [spr0178]. KEGG R02237.
- H+ + Dihydrofolate + NADPH → Tetrahydrofolate + NADP+ in the cytoplasmic. Dihydrofolate+NADPH+H+=>Tetrahydrofolate+NADP+ (EC 1.5.1.3), encoded by dfr [spr1429]. KEGG R00939.
- NADH + H+ + Dihydrofolate → Tetrahydrofolate + NAD+ in the cytoplasmic. Dihydrofolate+NADH+H+=>Tetrahydrofolate+NAD+ (EC 1.5.1.3), encoded by dfr [spr1429]. KEGG R00936.
- 4-Amino-4-deoxychorismate → Pyruvate + 4-Aminobenzoate in the cytoplasmic. 4-Amino-4-deoxychorismate=>4-Aminobenzoate+Pyruvate (EC 4.1.3.38), encoded by pabB [spr0582]. KEGG R05553.
- 2-Amino-4-hydroxy-6-hydroxymethyl-7,8-dihydropteridine + 4-Aminobenzoate → H2O + Dihydropteroate in the cytoplasmic. 2-Amino-4-hydroxy-6-hydroxymethyl-7,8-dihydropteridine+4-Aminobenzoate=>Dihydropteroate+H2O (EC 2.5.1.15), encoded by sulA [spr0266]. KEGG R03066.
- 2-Amino-7,8-dihydro-4-hydroxy-6-(diphosphooxymethyl)pteridine + 4-Aminobenzoate → Dihydropteroate + Diphosphate in the cytoplasmic. 2-Amino-7,8-dihydro-4-hydroxy-6-(diphosphooxymethyl)pteridine+4-Aminobenzoate=>Diphosphate+Dihydropteroate (EC 2.5.1.15), encoded by sulA [spr0266]. KEGG R03067.
- H2O + 7,8-Dihydroneopterin 3'-triphosphate ⇌ 2,5-Diamino-6-(5'-triphosphoryl-3',4'-trihydroxy-2'-oxopentyl)-amino-4-oxopyrimidine in the cytoplasmic. 7,8-Dihydroneopterin3'-triphosphate+H2O<=>2,5-Diamino-6-(5'-triphosphoryl-3',4'-trihydroxy-2'-oxopentyl)-amino-4-oxopyrimidine (EC 3.5.4.16), encoded by folE [spr0268]. KEGG R04639.
- H2O + GTP → Formamidopyrimidine nucleoside triphosphate in the cytoplasmic. GTP+H2O=>Formamidopyrimidinenucleosidetriphosphate (EC 3.5.4.16), encoded by folE [spr0268]. KEGG R00428.
- H2O + Formamidopyrimidine nucleoside triphosphate → Formate + 2,5-Diaminopyrimidine nucleoside triphosphate in the cytoplasmic. Formamidopyrimidinenucleosidetriphosphate+H2O=>2,5-Diaminopyrimidinenucleosidetriphosphate+Formate (EC 3.5.4.16), encoded by folE [spr0268]. KEGG R05046.
- 2,5-Diaminopyrimidine nucleoside triphosphate → 2,5-Diamino-6-(5'-triphosphoryl-3',4'-trihydroxy-2'-oxopentyl)-amino-4-oxopyrimidine in the cytoplasmic. 2,5-Diaminopyrimidinenucleosidetriphosphate=>2,5-Diamino-6-(5'-triphosphoryl-3',4'-trihydroxy-2'-oxopentyl)-amino-4-oxopyrimidine (EC 3.5.4.16), encoded by folE [spr0268]. KEGG R05048.
- 2 NADH + Folate + 2 H+ → Tetrahydrofolate + 2 NAD+ in the cytoplasmic. Folate+2NADH+2H+=>Tetrahydrofolate+2NAD+ (EC 1.5.1.3), encoded by dfr [spr1429]. KEGG R00937.
- 3 H2O + 7,8-Dihydroneopterin 3'-triphosphate → 2-Amino-4-hydroxy-6-(D-erythro-1,2,3-trihydroxypropyl)-7,8-dihydropteridine + 3 Orthophosphate in the cytoplasmic. 7,8-Dihydroneopterin3'-triphosphate+3H2O=>2-Amino-4-hydroxy-6-(D-erythro-1,2,3-trihydroxypropyl)-7,8-dihydropteridine+3Orthophosphate (EC 3.1.3.1), no gene assigned. KEGG R04620.
- 2-Amino-4-hydroxy-6-(D-erythro-1,2,3-trihydroxypropyl)-7,8-dihydropteridine → 2-Amino-4-hydroxy-6-hydroxymethyl-7,8-dihydropteridine + Glycolaldehyde in the cytoplasmic. 2-Amino-4-hydroxy-6-(D-erythro-1,2,3-trihydroxypropyl)-7,8-dihydropteridine=>Glycolaldehyde+2-Amino-4-hydroxy-6-hydroxymethyl-7,8-dihydropteridine (EC 4.1.2.25), encoded by sulD [spr0269]. KEGG R03504.
- 2-Amino-4-hydroxy-6-hydroxymethyl-7,8-dihydropteridine + ATP → AMP + 2-Amino-7,8-dihydro-4-hydroxy-6-(diphosphooxymethyl)pteridine in the cytoplasmic. ATP+2-Amino-4-hydroxy-6-hydroxymethyl-7,8-dihydropteridine=>AMP+2-Amino-7,8-dihydro-4-hydroxy-6-(diphosphooxymethyl)pteridine (EC 2.7.6.3), encoded by sulD [spr0269]. KEGG R03503.

Genes: sulD, pabB, folE, dfr, sulA, folC